Path2Models BMID000000140366: Fructose and mannose metabolism
Organism: Shewanella amazonensis (strain ATCC BAA-1098 / SB2B)
10 reactions and 15 genes.
The model assigns no subsystems; reactions are grouped by the KEGG pathway of their KEGG reaction, so a group may be only a fragment of its pathway. Arrows are two-way because the pipeline did not curate directions.

- D-fructofuranose 1,6-bisphosphate(4-) <-> D-glyceraldehyde 3-phosphate + glycerone phosphate in the intracellular. D-fructose-1,6-bisphosphate D-glyceraldehyde-3-phosphate-lyase (glycerone-phosphate-forming) (EC 4.1.2.13), encoded by Sama_2756 or MetaCyc_GH0T_2871_MONOMER.
- glycerone phosphate <-> D-glyceraldehyde 3-phosphate in the intracellular. D-glyceraldehyde-3-phosphate aldose-ketose-isomerase (EC 5.3.1.1), encoded by Sama_0957 or MetaCyc_GH0T_990_MONOMER.
- D-glyceraldehyde + glycerone phosphate <-> D-fructofuranose 1-phosphate(2-) in the intracellular. D-Fructose 1-phosphate D-glyceraldehyde-3-phosphate-lyase (EC 4.1.2.13), encoded by Sama_2756 or MetaCyc_GH0T_2871_MONOMER.
- H2O + D-fructofuranose 1,6-bisphosphate(4-) <-> beta-D-fructofuranose 6-phosphate(2-) + phosphate in the intracellular. D-Fructose-1,6-bisphosphate 1-phosphohydrolase (EC 3.1.3.11), encoded by Sama_0599 or MetaCyc_GH0T_629_MONOMER.
- H(+) + ADP + beta-D-fructofuranose 6-phosphate(2-) <-> beta-D-fructofuranose + ATP in the intracellular. ATP:D-fructose 6-phosphotransferase (EC 2.7.1.1, 2.7.1.4), encoded by Sama_0291 or Sama_0561 or Sama_1405 or Sama_2231 or MetaCyc_GH0T_1453_MONOMER or MetaCyc_GH0T_2328_MONOMER.
- H(+) + D-fructofuranose 1,6-bisphosphate(4-) + ADP <-> ATP + beta-D-fructofuranose 6-phosphate(2-) in the intracellular. ATP:D-fructose-6-phosphate 1-phosphotransferase (EC 2.7.1.11), encoded by Sama_0599.
- H(+) + D-fructofuranose 1,6-bisphosphate(4-) + phosphate <-> diphosphate(3-) + beta-D-fructofuranose 6-phosphate(2-) in the intracellular. diphosphate:D-fructose-6-phosphate 1-phosphotransferase (EC 2.7.1.90), encoded by Sama_0599.
- alpha-D-mannose 1-phosphate(2-) <-> D-mannopyranose 6-phosphate(2-) in the intracellular. D-mannose 6-phosphate 1,6-phosphomutase (EC 5.4.2.8), encoded by Sama_1189 or MetaCyc_GH0T_1233_MONOMER.
- H2O + 2 NAD(+) + GDP-alpha-D-mannose <-> 3 H(+) + 2 NADH(2-) + GDP-D-mannuronate in the intracellular. GDP-D-mannose:NAD+ 6-oxidoreductase (EC 1.1.1.132), encoded by MetaCyc_GH0T_2357_MONOMER.
- L-rhamnofuranose <-> L-rhamnopyranose in the intracellular. R02438, no gene assigned.